# Tryptophan metabolism - Streptococcus suis 05ZYH33 (serotype 2)
KEGG pathway ssu00380
Organism: Streptococcus suis 05ZYH33 (serotype 2) (Prokaryotes > Bacteria > Bacilli > Streptococcus)
Projected from a reference pathway through KEGG orthologs, so not all of it need apply to this organism.
Class: Metabolism > Amino acid metabolism

Reactions
  (Indol-3-yl)acetamide => Indole-3-acetate. (Indol-3-yl)acetamide + H2O <=> Indole-3-acetate + Ammonia (R03096, EC 3.5.1.4). Catalysed by amidase: SSU05_0304.
  2-Oxoadipate => Glutaryl-CoA. 2-Oxoadipate + CoA + NAD+ <=> Glutaryl-CoA + CO2 + NADH + H+ (R01933, EC 1.2.1.-). Catalysed by dihydrolipoyl dehydrogenase: SSU05_1838.
  Acetoacetyl-CoA => Acetyl-CoA. 2 Acetyl-CoA <=> CoA + Acetoacetyl-CoA (R00238, EC 2.3.1.9). Catalysed by acetyl-CoA C-acetyltransferase: SSU05_1640.
